Organism: Bos taurus
Category: Metabolic

Reactions
1. NADH + Dihydroxyacetone phosphate + Hydrogen Ion => NAD + Glycerol 3-phosphate; catalysed by Glycerol-3-phosphate dehydrogenase [NAD(+)], cytoplasmic (GPD1)
2. Oleoyl-CoA + Glycerol 3-phosphate => Coenzyme A + LPA(18:1(9Z)/0:0); catalysed by Dihydroxyacetone phosphate acyltransferase (GNPAT)
3. Transport: LPA(18:1(9Z)/0:0) [Mitochondrial Outer Membrane] => LPA(18:1(9Z)/0:0) [Endoplasmic Reticulum Membrane]
4. LPA(18:1(9Z)/0:0) + Meadoyl-CoA => Coenzyme A + PA(18:1(9Z)/20:3(5Z,8Z,11Z)); catalysed by 1-acyl-sn-glycerol-3-phosphate acyltransferase alpha (AGPAT1)
5. PA(18:1(9Z)/20:3(5Z,8Z,11Z)) + Water => DG(18:1(9Z)/20:3(5Z,8Z,11Z)/0:0) + Phosphate; catalysed by Lipin 1 (LPIN1)
6. DG(18:1(9Z)/20:3(5Z,8Z,11Z)/0:0) + Docosanoyl-CoA => Coenzyme A + TG(18:1(9Z)/20:3(5Z,8Z,11Z)/22:0); catalysed by Diacylglycerol O-acyltransferase 1 (DGAT1)

Linked pathways
Glycolysis via Dihydroxyacetone phosphate

Proteins
Glycerol-3-phosphate dehydrogenase [NAD(+)], cytoplasmic (GPD1, Q5EA88); Dihydroxyacetone phosphate acyltransferase (GNPAT, A4IF87); Lipin 1 (LPIN1, E1BPE8); Diacylglycerol O-acyltransferase 1 (DGAT1, Q8MK44); 1-acyl-sn-glycerol-3-phosphate acyltransferase alpha (AGPAT1, Q95JH2)

Metabolites
Coenzyme A; DG(18:1(9Z)/20:3(5Z,8Z,11Z)/0:0); Dihydroxyacetone phosphate; Docosanoyl-CoA; Glycerol 3-phosphate; Hydrogen Ion; LPA(18:1(9Z)/0:0); Meadoyl-CoA; NAD; NADH; Oleoyl-CoA; PA(18:1(9Z)/20:3(5Z,8Z,11Z)); Phosphate; TG(18:1(9Z)/20:3(5Z,8Z,11Z)/22:0); Water

Description
A triglyceride (TG, triacylglycerol, TAG, or triacylglyceride) is an ester derived from glycerol and three fatty acids. Triglycerides are the main constituents of body fat in humans and other animals, as well as vegetable fat. They are also present in the blood to enable the bidirectional transference of adipose fat and blood glucose from the liver, and are a major component of human skin oils (Wikipedia). De novo biosynthesis of triglycerides is also known as the phosphatidic acid pathway, and it is mainly associated with the liver and adipose tissue. All membrane-localized enzymes are coloured dark green in the image. First, dihydroxyacetone phosphate (or glycerone phosphate) from glycolysis is used by the cytosolic enzyme glycerol-3-phosphate dehydrogenase [NAD(+)] to synthesize sn-glycerol 3-phosphate. Second, the mitochondrial outer membrane enzyme glycerol-3-phosphate acyltransferase esterifies an acyl-group to the sn-1 position of sn-glycerol 3-phosphate to form 1-acyl-sn-glycerol 3-phosphate (lysophosphatidic acid or LPA). The next three steps are localized to the endoplasmic reticulum membrane. The enzyme 1-acyl-sn-glycerol-3-phosphate acyltransferase converts LPA into phosphatidic acid (1,2-diacyl-sn-glycerol 3-phosphate) by esterifying an acyl-group to the sn-2 position of the glycerol backbone. Next, magnesium-dependent phosphatidate phosphatase catalyzes the conversion of phosphatidic acid into diacylglycerol. Last, the enzyme diacylglycerol O-acyltransferase synthesizes triacylglycerol from diacylglycerol and a fatty acyl-CoA.

Pathway: De Novo Triacylglycerol Biosynthesis TG(18:1(9Z)/20:3(5Z,8Z,11Z)/22:0) (SMP0075280, PW076296)